Organism: Saccharomyces cerevisiae
Category: Metabolic

Description
The biosynthesis of cardiolipin (CL) begins in the endoplasmic reticulum. Glycerone phosphate interacts with an NADPH resulting in the release of NADP and glycerol 3-phosphate. Glycerol 3-phosphate reacts with glycerol-3-phosphate O-acyltransferase resulting in the release of 1-acyl-sn-glycerol 3-phosphate (lysophosphatidic acid or LysoPA). The resulting compound reacts with an acyl-CoA via lysophosphatidate acyltransferase, resulting in the release of a phosphatidic acid (PA or 1,2-diacyl-sn-glycerol 3-phosphate). Phosphatidic acid is transported to the mitochondrial outer membrane. Once in, it gets transported into the mitochondrial inner membrane. The phosphatidic acid reacts with cytidine triphosphate through a phosphatidate cytidyltransferase resulting in the release of a CDP-diacylglycerol (CDP-DG). The resulting compound reacts with a glycerol 3-phosphate through a CDP-diacylglycerol-glycerol-3-phosphate 3-phosphatidyltransferase resulting in the release of cytidine monophosphate and phosphatidylglycerophosphate (PGP). PGP reacts with phosphatidylglycerophosphatase GEP4 resulting in the release of phosphatidylglycerol (PG). PG reacts with a CDP-DG through a cardiolipin synthase resulting in the release of CL and cytidine monophosphate. Cardiolipin remodelling begins with the removal of an acyl chain to form 1-monolysocardiolipin (1-MLCL) via the lipase Cld1p. This is followed by the enzyme Taz1p transferring an acyl chain from a phospholipid (e.g. phosphatidylcholine) to reform cardiolipin.

Reactions
1. Hydrogen Ion + Glycerone phosphate + NADPH => NADP + Glycerol 3-phosphate
2. (2E)-Hexadecenoyl-CoA + Glycerol 3-phosphate => Coenzyme A + 1-palmitoylglycerol 3-phosphate; enzyme: Glycerol-3-phosphate O-acyltransferase (GPT2, SCT1)
3. Palmityl-CoA + 1-palmitoylglycerol 3-phosphate => Coenzyme A + PA(15:1(9Z)/15:1(9Z)); enzyme: oleoyl-CoA: lysophosphatidate acyltransferase (LOA1, ALE1, TGL4, SLC1, TGL5)
4. Transport: PA(15:1(9Z)/15:1(9Z)) [Mitochondrial Outer Membrane] => PA(15:1(9Z)/15:1(9Z)) [Inner Membrane]; transporter: Ups1/Mdm35p heterodimer (UPS1, MDM35)
5. Transport: PA(15:1(9Z)/15:1(9Z)) [Endoplasmic Reticulum] => PA(15:1(9Z)/15:1(9Z)) [Mitochondrial Outer Membrane]; transporter: ERMES COMPLEX (MMM1, MDM12, MDM10, MDM34)
6. Cytidine triphosphate + Hydrogen Ion + PA(15:1(9Z)/15:1(9Z)) => CDP-DG(15:1(9Z)/15:1(9Z)) + Pyrophosphate; enzyme: Phosphatidate cytidylyltransferase (CDS1, TAM41); EC 2.7.7.41
7. CDP-DG(15:1(9Z)/15:1(9Z)) + Glycerol 3-phosphate => PGP(15:1(9Z)/15:1(9Z)) + Cytidine monophosphate + Hydrogen Ion; enzyme: CDP-diacylglycerol--glycerol-3-phosphate 3-phosphatidyltransferase (PGS1); EC 2.7.8.5
8. PGP(15:1(9Z)/15:1(9Z)) + Water => PG(15:1(9Z)/15:1(9Z)) + Phosphate; enzyme: Phosphatidylglycerophosphatase GEP4, mitochondrial (GEP4); EC 3.1.3.27
9. PG(15:1(9Z)/15:1(9Z)) + CDP-DG(16:1(9Z)/24:1(11Z)) => Cytidine monophosphate + CL(15:1(9Z)/15:1(9Z)/16:1(9Z)/24:1(11Z)) + Hydrogen Ion; enzyme: Cardiolipin synthase (CMP-forming) (CRD1); EC 2.7.8.41
10. CL(15:1(9Z)/15:1(9Z)/16:1(9Z)/24:1(11Z)) => CL(15:1(9Z)/15:1(9Z)/16:1(9Z)/24:1(11Z)) (the change is not specified)
11. CL(15:1(9Z)/15:1(9Z)/16:1(9Z)/24:1(11Z)) => 1-MLCL(0:0/16:0/16:0/16:0); enzyme: lipase Cldp1 (CENPK1137D_3078)
12. 1-MLCL(0:0/16:0/16:0/16:0) => 2-MLCL(16:0/16:0/16:0/0:0)
13. 2-MLCL(16:0/16:0/16:0/0:0) => 2-MLCL(16:0/16:0/16:0/0:0) (the change is not specified)
14. 2-MLCL(16:0/16:0/16:0/0:0) => CL(15:1(9Z)/15:1(9Z)/16:1(9Z)/24:1(11Z)); enzyme: transacylase Taz1p (CENPK1137D_1833)

Proteins
Glycerol-3-phosphate O-acyltransferase 2 (GPT2, P36148); Glycerol-3-phosphate O-acyltransferase 1 (SCT1, P32784); acyl-CoA:lyso-phospholipid acyltransferase (ALE1, Q08548); Probable 1-acyl-sn-glycerol-3-phosphate acyltransferase (SLC1, P33333); Lipase 4 (TGL4, P36165); Lysophosphatidic acid:oleoyl-CoA acyltransferase 1 (LOA1, Q06508); Lipase 5 (TGL5, Q12043); CDP-diacylglycerol--glycerol-3-phosphate 3-phosphatidyltransferase (PGS1, P25578); Phosphatidate cytidylyltransferase, mitochondrial (TAM41, P53230); Phosphatidylglycerophosphatase GEP4, mitochondrial (GEP4, P38812); Protein UPS1, mitochondrial (UPS1, Q05776); Mitochondrial distribution and morphology protein 34 (MDM34, P53083); Phosphatidate cytidylyltransferase (CDS1, P38221); Mitochondrial distribution and morphology protein 35 (MDM35, O60200); Maintenance of mitochondrial morphology protein 1 (MMM1, P41800); Mitochondrial distribution and morphology protein 10 (MDM10, P18409); Mitochondrial distribution and morphology protein 12 (MDM12, Q92328); Cardiolipin synthase (CMP-forming) (CRD1, Q07560); lipase Cldp1 (CENPK1137D_3078, N1P9W4); transacylase Taz1p (CENPK1137D_1833, N1NWI7)

Metabolites
(2E)-Hexadecenoyl-CoA; 1-MLCL(0:0/16:0/16:0/16:0); 1-palmitoylglycerol 3-phosphate; 2-MLCL(16:0/16:0/16:0/0:0); CDP-DG(15:1(9Z)/15:1(9Z)); CDP-DG(16:1(9Z)/24:1(11Z)); CL(15:1(9Z)/15:1(9Z)/16:1(9Z)/24:1(11Z)); Coenzyme A; Cytidine monophosphate; Cytidine triphosphate; Glycerol 3-phosphate; Glycerone phosphate; Hydrogen Ion; NADP; NADPH; PA(15:1(9Z)/15:1(9Z)); PG(15:1(9Z)/15:1(9Z)); PGP(15:1(9Z)/15:1(9Z)); Palmityl-CoA; Phosphate; Pyrophosphate; Water

Pathway: Cardiolipin Biosynthesis CL(15:1(9Z)/15:1(9Z)/16:1(9Z)/24:1(11Z)) (SMP0011413, PW012271)